Valine, leucine and isoleucine degradation - Serratia sp. HRI
KEGG pathway serh00280
Organism: Serratia sp. HRI (Prokaryotes > Bacteria > Enterobacteria > Serratia)
Derived from the reference map by orthology, which does not show that the pathway is active here.
Only part of this genome's gene assignments is listed here.
Class: Metabolism > Amino acid metabolism

## Reactions
* L-Leucine <=> 4-Methyl-2-oxopentanoate. L-Leucine + 2-Oxoglutarate <=> 4-Methyl-2-oxopentanoate + L-Glutamate (R01090, EC 2.6.1.42). Catalysed by branched-chain amino acid aminotransferase: GF111_13745.
* Enzyme N6-(dihydrolipoyl)lysine => Enzyme N6-(lipoyl)lysine. Enzyme N6-(dihydrolipoyl)lysine + NAD+ <=> Enzyme N6-(lipoyl)lysine + NADH + H+ (R07618, EC 1.8.1.4). Catalysed by dihydrolipoyl dehydrogenase: GF111_13630, lpdA (GF111_16750).
* 2-Methylbut-2-enoyl-CoA => (2S,3S)-3-Hydroxy-2-methylbutanoyl-CoA. (2S,3S)-3-Hydroxy-2-methylbutanoyl-CoA <=> 2-Methylbut-2-enoyl-CoA + H2O (R04204, EC 4.2.1.17). Catalysed by enoyl-CoA hydratase: GF111_22490; 3-hydroxyacyl-CoA dehydrogenase / enoyl-CoA hydratase / 3-hydroxybutyryl-CoA epimerase: fadJ (GF111_20280); 3-hydroxyacyl-CoA dehydrogenase / enoyl-CoA hydratase / 3-hydroxybutyryl-CoA epimerase / enoyl-CoA isomerase: fadB (GF111_11675).
* (2S,3S)-3-Hydroxy-2-methylbutanoyl-CoA <=> 2-Methylacetoacetyl-CoA. (2S,3S)-3-Hydroxy-2-methylbutanoyl-CoA + NAD+ <=> 2-Methylacetoacetyl-CoA + NADH + H+ (R04203, EC 1.1.1.35). Catalysed by 3-hydroxyacyl-CoA dehydrogenase / enoyl-CoA hydratase / 3-hydroxybutyryl-CoA epimerase: fadJ; 3-hydroxyacyl-CoA dehydrogenase / enoyl-CoA hydratase / 3-hydroxybutyryl-CoA epimerase / enoyl-CoA isomerase: fadB.
* 2-Methylacetoacetyl-CoA => Propanoyl-CoA + Acetyl-CoA. Propanoyl-CoA + Acetyl-CoA <=> CoA + 2-Methylacetoacetyl-CoA (R00927, EC 2.3.1.16). Catalysed by acetyl-CoA acyltransferase: fadA (GF111_11680), fadI (GF111_20275).
* Acetyl-CoA <=> Acetoacetyl-CoA. 2 Acetyl-CoA <=> CoA + Acetoacetyl-CoA (R00238, EC 2.3.1.16, 2.3.1.9). Catalysed by acetyl-CoA C-acetyltransferase: GF111_10150; acetyl-CoA acyltransferase: fadA, fadI.
* 2-Methylprop-2-enoyl-CoA => (S)-3-Hydroxyisobutyryl-CoA. 2-Methylprop-2-enoyl-CoA + H2O <=> (S)-3-Hydroxyisobutyryl-CoA (R04224, EC 4.2.1.17). Catalysed by enoyl-CoA hydratase: GF111_22490; 3-hydroxyacyl-CoA dehydrogenase / enoyl-CoA hydratase / 3-hydroxybutyryl-CoA epimerase: fadJ; 3-hydroxyacyl-CoA dehydrogenase / enoyl-CoA hydratase / 3-hydroxybutyryl-CoA epimerase / enoyl-CoA isomerase: fadB.
* 3-Methylcrotonyl-CoA <=> 3-Hydroxyisovaleryl-CoA. 3-Hydroxyisovaleryl-CoA <=> 3-Methylcrotonyl-CoA + H2O (R04137, EC 4.2.1.17). Catalysed by enoyl-CoA hydratase: GF111_22490; 3-hydroxyacyl-CoA dehydrogenase / enoyl-CoA hydratase / 3-hydroxybutyryl-CoA epimerase: fadJ; 3-hydroxyacyl-CoA dehydrogenase / enoyl-CoA hydratase / 3-hydroxybutyryl-CoA epimerase / enoyl-CoA isomerase: fadB.
* Acetoacetate <=> Acetoacetyl-CoA. Succinyl-CoA + Acetoacetate <=> Succinate + Acetoacetyl-CoA (R00410, EC 2.8.3.5). Catalysed by 3-oxoacid CoA-transferase subunit A: GF111_10160; 3-oxoacid CoA-transferase subunit B: GF111_10155.
* L-Valine <=> 3-Methyl-2-oxobutanoic acid. L-Valine + 2-Oxoglutarate <=> 3-Methyl-2-oxobutanoic acid + L-Glutamate (R01214, EC 2.6.1.42). Catalysed by branched-chain amino acid aminotransferase: GF111_13745.
* 2-Methyl-3-oxopropanoate => Propanoyl-CoA. 2-Methyl-3-oxopropanoate + CoA + NAD+ <=> Propanoyl-CoA + CO2 + NADH + H+ (R00922, EC 1.2.1.27). Catalysed by malonate-semialdehyde dehydrogenase (acetylating) / methylmalonate-semialdehyde dehydrogenase: GF111_10065, GF111_14075.
* L-Isoleucine <=> (S)-3-Methyl-2-oxopentanoic acid. L-Isoleucine + 2-Oxoglutarate <=> (S)-3-Methyl-2-oxopentanoic acid + L-Glutamate (R02199, EC 2.6.1.42). Catalysed by branched-chain amino acid aminotransferase: GF111_13745.
* L-3-Aminoisobutanoate <=> (S)-Methylmalonate semialdehyde. L-Alanine + (S)-Methylmalonate semialdehyde <=> Pyruvate + L-3-Aminoisobutanoate (R04187, EC 2.6.1.18). Catalysed by beta-alanine--pyruvate transaminase: GF111_10060.
* L-3-Aminoisobutanoate <=> (S)-Methylmalonate semialdehyde. L-3-Aminoisobutanoate + 2-Oxoglutarate <=> (S)-Methylmalonate semialdehyde + L-Glutamate (R04188, EC 2.6.1.22). Catalysed by 4-aminobutyrate aminotransferase / (S)-3-amino-2-methylpropionate transaminase / 5-aminovalerate transaminase: GF111_07215.
